One subsystem of Mus musculus (SchroederLabWSU/ecMMU1868-TPS), a genome-scale metabolic model of Mus musculus: 80 reactions and 37 genes.

- 0.1 Dolichyl Phosphate D-Mannose, Human Uterine Homolog [endoplasmic_reticulum] + Glucosaminyl-Acylphosphatidylinositol [endoplasmic_reticulum] + 172.878 prot_Q8C2R7 [cytoplasm] + 99.4583 prot_Q99LV7 [cytoplasm] → 0.1 Dolichyl Phosphate [endoplasmic_reticulum] + H+ [endoplasmic_reticulum] + Mannosyl-Glucosaminyl-Acylphosphatidylinositiol (H2) [endoplasmic_reticulum]. GlcN-acylPI mannosyltransferase, endoplasmic reticulum, encoded by Pigm and Pigx. MetaNetX MNXR143150.
- Mannosyl-Glucosaminyl-Acylphosphatidylinositiol (H2) [endoplasmic_reticulum] + Phosphatidylethanolamine [endoplasmic_reticulum] + 12.0099 prot_A0A087WQ32 [cytoplasm] → Diglyceride [endoplasmic_reticulum] + Phosphoethanolaminyl-Mannosyl-Glucosylaminyl-Acylphosphatidylinositol (H5) [endoplasmic_reticulum]. H2 phosphoethanolaminyl transferase, endoplasmic reticulum, encoded by Pign. MetaNetX MNXR100486.
- 0.1 Dolichyl Phosphate D-Mannose, Human Uterine Homolog [endoplasmic_reticulum] + Phosphoethanolaminyl-Mannosyl-Glucosylaminyl-Acylphosphatidylinositol (H5) [endoplasmic_reticulum] + 191.062 prot_Q7TPN3 [cytoplasm] → 0.1 Dolichyl Phosphate [endoplasmic_reticulum] + H+ [endoplasmic_reticulum] + (Mannosyl),(Phosphoethanolaminyl)-Mannosyl-Glucosylaminyl-Acylphosphatidylinositol (B) [endoplasmic_reticulum]. H5 mannosyltransferase, endoplasmic reticulum, encoded by Pigv. MetaNetX MNXR143156.
- 0.1 Dolichyl Phosphate D-Mannose, Human Uterine Homolog [endoplasmic_reticulum] + (Mannosyl),(Phosphoethanolaminyl)-Mannosyl-Glucosylaminyl-Acylphosphatidylinositol (B) [endoplasmic_reticulum] + 219.167 prot_Q9JJQ0 [cytoplasm] → 0.1 Dolichyl Phosphate [endoplasmic_reticulum] + H+ [endoplasmic_reticulum] + (Dimannosyl),(Phosphoethanolaminyl)-Mannosyl-Glucosylaminyl-Acylphosphatidylinositol (H6) [endoplasmic_reticulum]. B mannosyltransferase, endoplasmic reticulum, encoded by Pigb. MetaNetX MNXR142704.
- (Dimannosyl),(Phosphoethanolaminyl)-Mannosyl-Glucosylaminyl-Acylphosphatidylinositol (H6) [endoplasmic_reticulum] + Phosphatidylethanolamine [endoplasmic_reticulum] + 12.8861 prot_A2AG36 [cytoplasm] + 2.74723 prot_O09101 [cytoplasm] → Diglyceride [endoplasmic_reticulum] + (Phosphoethanolaminyl-Dimannosyl),(Phosphoethanolaminyl)-Mannosyl-Glucosaminyl-Acylphosphatidylinositol (H7) [endoplasmic_reticulum]. H6 phosphoethanolaminyl transferase, endoplasmic reticulum, encoded by Pigo and Pigf. MetaNetX MNXR100518.
- (Phosphoethanolaminyl-Dimannosyl),(Phosphoethanolaminyl)-Mannosyl-Glucosaminyl-Acylphosphatidylinositol (H7) [endoplasmic_reticulum] + Phosphatidylethanolamine [endoplasmic_reticulum] + 13.1077 prot_D3Z3Y1 [cytoplasm] + 2.99871 prot_O09101 [cytoplasm] → Diglyceride [endoplasmic_reticulum] + Gpi Heparan Sulfate [endoplasmic_reticulum]. H7 phosphoethanolaminyl transferase, endoplasmic reticulum, encoded by Pigf and Pigg. MetaNetX MNXR100527.
- Gpi Heparan Sulfate [endoplasmic_reticulum] + Glycophosphatidylinositol (Gpi)-Anchored Protein Precursor [endoplasmic_reticulum] + 0.0845891 prot_E9Q4I5 [cytoplasm] + 0.708853 prot_Q3U047 [cytoplasm] + 0.668247 prot_Q3U643 [cytoplasm] + 0.539144 prot_Q8K358 [cytoplasm] + 0.486003 prot_Q9CXY9 [cytoplasm] → {[(Prot-PE-Man),(PE)-Man],[PE]}-Man-GlcN-AcylPI [endoplasmic_reticulum] + Glycophosphatidylinositol (Gpi) Signal Sequence (C-Terminal Peptide) [endoplasmic_reticulum]. H8 transamidase, endoplasmic reticulum, encoded by Pigk and Gpaa1 and Pigu and Pigs and Pigt. MetaNetX MNXR100539.
- {[(Prot-PE-Man),(PE)-Man],[PE]}-Man-GlcN-AcylPI [endoplasmic_reticulum] + H2O [endoplasmic_reticulum] + 0.0124515 prot_Q3UUQ7 [cytoplasm] → Deacylated-Glycophosphatidylinositol (Gpi)-Anchored Protein [endoplasmic_reticulum] + H+ [endoplasmic_reticulum] + Hexadecanoate (N-C16:0) [endoplasmic_reticulum]. Glycophosphatidylinositol (GPI) deacylase, endoplasmic reticulum, encoded by Pgap1. MetaNetX MNXR100419.
- 0.1 Dolichyl Phosphate D-Mannose, Human Uterine Homolog [endoplasmic_reticulum] + (Phosphoethanolaminyl-Dimannosyl),(Phosphoethanolaminyl)-Mannosyl-Glucosaminyl-Acylphosphatidylinositol (H7) [endoplasmic_reticulum] + 215.427 prot_Q8BTP0 [cytoplasm] → 0.1 Dolichyl Phosphate [endoplasmic_reticulum] + H+ [endoplasmic_reticulum] + ({[(Mannosyl),(Phosphoethanolaminyl)]-Dimannosyl},{Phosphoethanolaminyl})-Mannosyl-Glucosaminyl-Acylphosphatidylinositol (M4B) (Mem2Emgacpail Heparan Sulfate) [endoplasmic_reticulum]. H7 mannosyltransferase, endoplasmic reticulum, encoded by Pigz. MetaNetX MNXR143160.
- ({[(Mannosyl),(Phosphoethanolaminyl)]-Dimannosyl},{Phosphoethanolaminyl})-Mannosyl-Glucosaminyl-Acylphosphatidylinositol (M4B) (Mem2Emgacpail Heparan Sulfate) [endoplasmic_reticulum] + Glycophosphatidylinositol (Gpi)-Anchored Protein Precursor [endoplasmic_reticulum] + 0.0845891 prot_E9Q4I5 [cytoplasm] + 0.708853 prot_Q3U047 [cytoplasm] + 0.668247 prot_Q3U643 [cytoplasm] + 0.539144 prot_Q8K358 [cytoplasm] + 0.486003 prot_Q9CXY9 [cytoplasm] → Glycophosphatidylinositol (Gpi) Signal Sequence (C-Terminal Peptide) [endoplasmic_reticulum] + ({[(mannosyl),(phosphoethanolaminyl)]-dimannosyl},{phosphoethanolaminyl})-mannosyl-glucosaminyl-acylphosphatidylinositol-Protein (M4B) [endoplasmic_reticulum]. M4B transamidase, endoplasmic reticulum, encoded by Pigk and Pigu and Gpaa1 and Pigs and Pigt. MetaNetX MNXR101316.
- (Phosphoethanolaminyl-Dimannosyl),(Phosphoethanolaminyl)-Mannosyl-Glucosaminyl-Acylphosphatidylinositol (H7) [endoplasmic_reticulum] + Glycophosphatidylinositol (Gpi)-Anchored Protein Precursor [endoplasmic_reticulum] + 0.0845891 prot_E9Q4I5 [cytoplasm] + 0.708853 prot_Q3U047 [cytoplasm] + 0.668247 prot_Q3U643 [cytoplasm] + 0.539144 prot_Q8K358 [cytoplasm] + 0.486003 prot_Q9CXY9 [cytoplasm] → (Phosphoethanolaminyl-Dimannosyl),(Phosphoethanolaminyl)-Mannosyl-Glucosaminyl-Acylphosphatidylinositol [endoplasmic_reticulum] + Glycophosphatidylinositol (Gpi) Signal Sequence (C-Terminal Peptide) [endoplasmic_reticulum]. H7' transamidase, endoplasmic reticulum, encoded by Pigk and Gpaa1 and Pigu and Pigs and Pigt. MetaNetX MNXR100534.
- (Phosphoethanolaminyl-Dimannosyl),(Phosphoethanolaminyl)-Mannosyl-Glucosaminyl-Acylphosphatidylinositol [endoplasmic_reticulum] + H2O [endoplasmic_reticulum] + 0.0124515 prot_Q3UUQ7 [cytoplasm] → Deacylated-(Phosphoethanolaminyl-Dimannosyl),(Phosphoethanolaminyl)-Mannosyl-Glucosaminyl-Acylphosphatidylinositol [endoplasmic_reticulum] + H+ [endoplasmic_reticulum] + Hexadecanoate (N-C16:0) [endoplasmic_reticulum]. Glycophosphatidylinositol (GPI) deacylase, endoplasmic reticulum, encoded by Pgap1. MetaNetX MNXR100417.
- (Dimannosyl),(Phosphoethanolaminyl)-Mannosyl-Glucosylaminyl-Acylphosphatidylinositol (H6) [endoplasmic_reticulum] + Phosphatidylethanolamine [endoplasmic_reticulum] + 12.8861 prot_A2AG36 [cytoplasm] + 2.74723 prot_O09101 [cytoplasm] → Diglyceride [endoplasmic_reticulum] + (Phosphoethanolaminyl-Dimannosyl),(Phosphoethanolaminyl)-Mannosyl-Glucosaminyl-Acylphosphatidylinositol (H7) [endoplasmic_reticulum]. H6 phosphoethanolaminyl transferase, endoplasmic reticulum, encoded by Pigf and Pigo. MetaNetX MNXR100518.
- 0.1 Dolichyl Phosphate D-Mannose, Human Uterine Homolog [endoplasmic_reticulum] + (Dimannosyl),(Phosphoethanolaminyl)-Mannosyl-Glucosylaminyl-Acylphosphatidylinositol (H6) [endoplasmic_reticulum] + 215.427 prot_Q8BTP0 [cytoplasm] → 0.1 Dolichyl Phosphate [endoplasmic_reticulum] + H+ [endoplasmic_reticulum] + (Trimannosyl),(Phosphoethanolaminyl)-Mannosyl-Glucosaminyl-Acylphosphatidylinositol (M4C) [endoplasmic_reticulum]. H6 mannosyltransferase, endoplasmic reticulum, encoded by Pigz. MetaNetX MNXR143158.
- (Trimannosyl),(Phosphoethanolaminyl)-Mannosyl-Glucosaminyl-Acylphosphatidylinositol (M4C) [endoplasmic_reticulum] + Phosphatidylethanolamine [endoplasmic_reticulum] + 12.8861 prot_A2AG36 [cytoplasm] + 2.74723 prot_O09101 [cytoplasm] → Diglyceride [endoplasmic_reticulum] + ({[(Mannosyl),(Phosphoethanolaminyl)]-Dimannosyl},{Phosphoethanolaminyl})-Mannosyl-Glucosaminyl-Acylphosphatidylinositol (M4B) (Mem2Emgacpail Heparan Sulfate) [endoplasmic_reticulum]. M4C phosphoethanolaminyl transferase, endoplasmic reticulum, encoded by Pigo and Pigf. MetaNetX MNXR101318.
- (Trimannosyl),(Phosphoethanolaminyl)-Mannosyl-Glucosaminyl-Acylphosphatidylinositol (M4C) [endoplasmic_reticulum] + Phosphatidylethanolamine [endoplasmic_reticulum] + 12.8861 prot_A2AG36 [cytoplasm] + 2.74723 prot_O09101 [cytoplasm] → Diglyceride [endoplasmic_reticulum] + ({[(Mannosyl),(Phosphoethanolaminyl)]-Dimannosyl},{Phosphoethanolaminyl})-Mannosyl-Glucosaminyl-Acylphosphatidylinositol (M4B) (Mem2Emgacpail Heparan Sulfate) [endoplasmic_reticulum]. M4C phosphoethanolaminyl transferase, endoplasmic reticulum, encoded by Pigf and Pigo. MetaNetX MNXR101318.
- 0.1 Dolichyl Phosphate D-Mannose, Human Uterine Homolog [endoplasmic_reticulum] + Mannosyl-Glucosaminyl-Acylphosphatidylinositiol (H2) [endoplasmic_reticulum] + 191.062 prot_Q7TPN3 [cytoplasm] → 0.1 Dolichyl Phosphate [endoplasmic_reticulum] + H+ [endoplasmic_reticulum] + Dimannosyl-Glucosaminyl-Acylphosphatidylinositol (H3) [endoplasmic_reticulum]. H2 mannosyltransferase, endoplasmic reticulum, encoded by Pigv. MetaNetX MNXR143152.
- Dimannosyl-Glucosaminyl-Acylphosphatidylinositol (H3) [endoplasmic_reticulum] + Phosphatidylethanolamine [endoplasmic_reticulum] + 12.0099 prot_A0A087WQ32 [cytoplasm] → Diglyceride [endoplasmic_reticulum] + (Mannosyl),(Phosphoethanolaminyl)-Mannosyl-Glucosylaminyl-Acylphosphatidylinositol (B) [endoplasmic_reticulum]. H3 phosphoethanolaminyl transferase, endoplasmic reticulum, encoded by Pign. MetaNetX MNXR100496.
- 0.1 Dolichyl Phosphate D-Mannose, Human Uterine Homolog [endoplasmic_reticulum] + Dimannosyl-Glucosaminyl-Acylphosphatidylinositol (H3) [endoplasmic_reticulum] + 219.167 prot_Q9JJQ0 [cytoplasm] → 0.1 Dolichyl Phosphate [endoplasmic_reticulum] + H+ [endoplasmic_reticulum] + Trimannosyl-Glucosaminyl-Acylphosphatidylinositol (H4) [endoplasmic_reticulum]. H3 mannosyltransferase, endoplasmic reticulum, encoded by Pigb. MetaNetX MNXR143154.
- Trimannosyl-Glucosaminyl-Acylphosphatidylinositol (H4) [endoplasmic_reticulum] + Phosphatidylethanolamine [endoplasmic_reticulum] + 12.0099 prot_A0A087WQ32 [cytoplasm] → Diglyceride [endoplasmic_reticulum] + (Dimannosyl),(Phosphoethanolaminyl)-Mannosyl-Glucosylaminyl-Acylphosphatidylinositol (H6) [endoplasmic_reticulum]. H4 phosphoethanolaminyl transferase, endoplasmic reticulum, encoded by Pign. MetaNetX MNXR100503.
- (Phosphoethanolaminyl-Mannosyl),(Phosphoethanolaminyl)-Dimannosyl-Glucosaminyl-Acylphosphatidylinositol (H7) [endoplasmic_reticulum] + Phosphatidylethanolamine [endoplasmic_reticulum] + 12.0099 prot_A0A087WQ32 [cytoplasm] → Diglyceride [endoplasmic_reticulum] + Gpi Heparan Sulfate [endoplasmic_reticulum]. H7' phosphoethanolaminyl transferase, endoplasmic reticulum, encoded by Pign. MetaNetX MNXR100532.
- ATP [nucleus] + 1-Phosphatidyl-1D-Myo-Inositol 3-Phosphate [nucleus] + 0.912804 prot_standard [cytoplasm] → ADP [nucleus] + H+ [nucleus] + 1-Phosphatidyl-1D-Myo-Inositol 3,5-Bisphosphate [nucleus]. 1-Phosphatidylinositol-4-Phosphate 5-Kinase, no gene assigned.
- 6-(N-Acetyl-Alpha-D-Glucosaminyl)-1-Phosphatidyl-1D-Myo-Inositol + H2O + 0.498536 prot_Q5SX19 → Acetate + D-Glucosaminylphosphatidylinositol in the cytoplasm. N-acetylglucosaminylphosphatidylinositol deacetylase (EC 3.5.1.89), encoded by Pigl. KEGG R03482; MetaNetX MNXR95257.
- D-Glucosaminylphosphatidylinositol + Palmitoyl Coenzyme A (N-C16:0 Coenzyme A) + 2.12086 prot_Q8C398 → CoA + Glucosaminyl-Acylphosphatidylinositol in the cytoplasm. Glucosaminylphosphatidyl inositol acetyltransferase, encoded by Pigw. MetaNetX MNXR100415.
- H2O + 1-Phosphatidyl-1D-Myo-Inositol 3,5-Bisphosphate + 1.24096 prot_Q80U24 → 1-Phosphatidyl-1D-Myo-Inositol 5-Phosphate + Orthophosphate in the cytoplasm. Phosphatidylinositol-3,5-bisphosphate 3-phosphatase, encoded by Mtmr3. MetaNetX MNXR102702.
- 1-Phosphatidyl-1D-Myo-Inositol 5-Phosphate + Orthophosphate + 1.24096 prot_Q80U24 → H2O + 1-Phosphatidyl-1D-Myo-Inositol 3,5-Bisphosphate in the cytoplasm. Phosphatidylinositol-3,5-bisphosphate 3-phosphatase (reversible), encoded by Mtmr3. MetaNetX MNXR102702.
- H2O + 1-Phosphatidyl-1D-Myo-Inositol 3,5-Bisphosphate + 0.256431 prot_B8JJF6 → 1-Phosphatidyl-1D-Myo-Inositol 5-Phosphate + Orthophosphate in the cytoplasm. Phosphatidylinositol-3,5-bisphosphate 3-phosphatase, encoded by Mtmr2. MetaNetX MNXR102702.
- 1-Phosphatidyl-1D-Myo-Inositol 5-Phosphate + Orthophosphate + 0.256431 prot_B8JJF6 → H2O + 1-Phosphatidyl-1D-Myo-Inositol 3,5-Bisphosphate in the cytoplasm. Phosphatidylinositol-3,5-bisphosphate 3-phosphatase (reversible), encoded by Mtmr2. MetaNetX MNXR102702.
- H2O + 1-Phosphatidyl-1D-Myo-Inositol 3-Phosphate + 0.912804 prot_standard → 1-Phosphatidyl-1D-Myo-Inositol + Orthophosphate in the cytoplasm. Phosphatidylinositol-3-phosphate 3-phosphatase, no gene assigned. MetaNetX MNXR102704.
- 1-Phosphatidyl-1D-Myo-Inositol + Orthophosphate + 0.912804 prot_standard → H2O + 1-Phosphatidyl-1D-Myo-Inositol 3-Phosphate in the cytoplasm. Phosphatidylinositol-3-phosphate 3-phosphatase (reversible), no gene assigned. MetaNetX MNXR102704.
- 1-Phosphatidyl-1D-Myo-Inositol + 189.128 prot_A2AIH5 + 62.5417 prot_B8JK66 + 43.1667 prot_E0CXW3 + 117 prot_Q3TDK1 + 230.083 prot_Q3TF56 + 73.1875 prot_Q5M9N4 + Uridine-5'-Diphosphate-N-Acetyl-Alpha-D-Glucosamine → 6-(N-Acetyl-Alpha-D-Glucosaminyl)-1-Phosphatidyl-1D-Myo-Inositol + H+ + Uridine Diphosphate in the cytoplasm. Phosphatidylinositol N-acetylglucosaminyltransferase, encoded by Pigc and Pigp and Pigh and Piga and Pigq and Dpm2. MetaNetX MNXR102820.
- 1-Phosphatidyl-1D-Myo-Inositol + 189.128 prot_A2AIH5 + 62.5417 prot_B8JK66 + 43.1667 prot_E0CXW3 + 117 prot_Q3TDK1 + 230.083 prot_Q3TF56 + 73.1875 prot_Q5M9N4 + Uridine-5'-Diphosphate-N-Acetyl-Alpha-D-Glucosamine → 6-(N-Acetyl-Alpha-D-Glucosaminyl)-1-Phosphatidyl-1D-Myo-Inositol + H+ + Uridine Diphosphate in the cytoplasm. Phosphatidylinositol N-acetylglucosaminyltransferase, encoded by Pigc and Pigp and Pigq and Pigh and Piga and Dpm2. MetaNetX MNXR102820.
- 1-Phosphatidyl-1D-Myo-Inositol + 189.128 prot_A2AIH5 + 62.5417 prot_B8JK66 + 43.1667 prot_E0CXW3 + 117 prot_Q3TDK1 + 230.083 prot_Q3TF56 + 73.1875 prot_Q5M9N4 + Uridine-5'-Diphosphate-N-Acetyl-Alpha-D-Glucosamine → 6-(N-Acetyl-Alpha-D-Glucosaminyl)-1-Phosphatidyl-1D-Myo-Inositol + H+ + Uridine Diphosphate in the cytoplasm. Phosphatidylinositol N-acetylglucosaminyltransferase, encoded by Pigc and Pigq and Pigp and Piga and Pigh and Dpm2. MetaNetX MNXR102820.
- 1-Phosphatidyl-1D-Myo-Inositol + 189.128 prot_A2AIH5 + 62.5417 prot_B8JK66 + 43.1667 prot_E0CXW3 + 117 prot_Q3TDK1 + 230.083 prot_Q3TF56 + 73.1875 prot_Q5M9N4 + Uridine-5'-Diphosphate-N-Acetyl-Alpha-D-Glucosamine → 6-(N-Acetyl-Alpha-D-Glucosaminyl)-1-Phosphatidyl-1D-Myo-Inositol + H+ + Uridine Diphosphate in the cytoplasm. Phosphatidylinositol N-acetylglucosaminyltransferase, encoded by Pigp and Pigh and Piga and Pigq and Dpm2 and Pigc. MetaNetX MNXR102820.
- 1-Phosphatidyl-1D-Myo-Inositol + 189.128 prot_A2AIH5 + 62.5417 prot_B8JK66 + 43.1667 prot_E0CXW3 + 117 prot_Q3TDK1 + 230.083 prot_Q3TF56 + 73.1875 prot_Q5M9N4 + Uridine-5'-Diphosphate-N-Acetyl-Alpha-D-Glucosamine → 6-(N-Acetyl-Alpha-D-Glucosaminyl)-1-Phosphatidyl-1D-Myo-Inositol + H+ + Uridine Diphosphate in the cytoplasm. Phosphatidylinositol N-acetylglucosaminyltransferase, encoded by Pigp and Pigq and Pigh and Piga and Pigc and Dpm2. MetaNetX MNXR102820.
- 1-Phosphatidyl-1D-Myo-Inositol + 189.128 prot_A2AIH5 + 62.5417 prot_B8JK66 + 43.1667 prot_E0CXW3 + 117 prot_Q3TDK1 + 230.083 prot_Q3TF56 + 73.1875 prot_Q5M9N4 + Uridine-5'-Diphosphate-N-Acetyl-Alpha-D-Glucosamine → 6-(N-Acetyl-Alpha-D-Glucosaminyl)-1-Phosphatidyl-1D-Myo-Inositol + H+ + Uridine Diphosphate in the cytoplasm. Phosphatidylinositol N-acetylglucosaminyltransferase, encoded by Pigp and Pigh and Piga and Pigq and Pigc and Dpm2. MetaNetX MNXR102820.
- 1-Phosphatidyl-1D-Myo-Inositol + 189.128 prot_A2AIH5 + 62.5417 prot_B8JK66 + 43.1667 prot_E0CXW3 + 117 prot_Q3TDK1 + 230.083 prot_Q3TF56 + 73.1875 prot_Q5M9N4 + Uridine-5'-Diphosphate-N-Acetyl-Alpha-D-Glucosamine → 6-(N-Acetyl-Alpha-D-Glucosaminyl)-1-Phosphatidyl-1D-Myo-Inositol + H+ + Uridine Diphosphate in the cytoplasm. Phosphatidylinositol N-acetylglucosaminyltransferase, encoded by Pigc and Pigp and Piga and Pigq and Pigh and Dpm2. MetaNetX MNXR102820.
- 1-Phosphatidyl-1D-Myo-Inositol + 189.128 prot_A2AIH5 + 62.5417 prot_B8JK66 + 43.1667 prot_E0CXW3 + 117 prot_Q3TDK1 + 230.083 prot_Q3TF56 + 73.1875 prot_Q5M9N4 + Uridine-5'-Diphosphate-N-Acetyl-Alpha-D-Glucosamine → 6-(N-Acetyl-Alpha-D-Glucosaminyl)-1-Phosphatidyl-1D-Myo-Inositol + H+ + Uridine Diphosphate in the cytoplasm. Phosphatidylinositol N-acetylglucosaminyltransferase, encoded by Pigp and Piga and Pigq and Pigh and Dpm2 and Pigc. MetaNetX MNXR102820.
- 1-Phosphatidyl-1D-Myo-Inositol + 189.128 prot_A2AIH5 + 62.5417 prot_B8JK66 + 43.1667 prot_E0CXW3 + 117 prot_Q3TDK1 + 230.083 prot_Q3TF56 + 73.1875 prot_Q5M9N4 + Uridine-5'-Diphosphate-N-Acetyl-Alpha-D-Glucosamine → 6-(N-Acetyl-Alpha-D-Glucosaminyl)-1-Phosphatidyl-1D-Myo-Inositol + H+ + Uridine Diphosphate in the cytoplasm. Phosphatidylinositol N-acetylglucosaminyltransferase, encoded by Pigp and Piga and Pigq and Pigh and Pigc and Dpm2. MetaNetX MNXR102820.
- 1-Phosphatidyl-1D-Myo-Inositol + 189.128 prot_A2AIH5 + 62.5417 prot_B8JK66 + 43.1667 prot_E0CXW3 + 117 prot_Q3TDK1 + 230.083 prot_Q3TF56 + 73.1875 prot_Q5M9N4 + Uridine-5'-Diphosphate-N-Acetyl-Alpha-D-Glucosamine → 6-(N-Acetyl-Alpha-D-Glucosaminyl)-1-Phosphatidyl-1D-Myo-Inositol + H+ + Uridine Diphosphate in the cytoplasm. Phosphatidylinositol N-acetylglucosaminyltransferase, encoded by Pigq and Pigp and Piga and Pigh and Pigc and Dpm2. MetaNetX MNXR102820.
- 1-Phosphatidyl-1D-Myo-Inositol + 189.128 prot_A2AIH5 + 62.5417 prot_B8JK66 + 43.1667 prot_E0CXW3 + 117 prot_Q3TDK1 + 230.083 prot_Q3TF56 + 73.1875 prot_Q5M9N4 + Uridine-5'-Diphosphate-N-Acetyl-Alpha-D-Glucosamine → 6-(N-Acetyl-Alpha-D-Glucosaminyl)-1-Phosphatidyl-1D-Myo-Inositol + H+ + Uridine Diphosphate in the cytoplasm. Phosphatidylinositol N-acetylglucosaminyltransferase, encoded by Pigp and Pigh and Pigq and Piga and Pigc and Dpm2. MetaNetX MNXR102820.
- 1-Phosphatidyl-1D-Myo-Inositol + 189.128 prot_A2AIH5 + 62.5417 prot_B8JK66 + 43.1667 prot_E0CXW3 + 117 prot_Q3TDK1 + 230.083 prot_Q3TF56 + 73.1875 prot_Q5M9N4 + Uridine-5'-Diphosphate-N-Acetyl-Alpha-D-Glucosamine → 6-(N-Acetyl-Alpha-D-Glucosaminyl)-1-Phosphatidyl-1D-Myo-Inositol + H+ + Uridine Diphosphate in the cytoplasm. Phosphatidylinositol N-acetylglucosaminyltransferase, encoded by Pigc and Pigp and Pigh and Pigq and Piga and Dpm2. MetaNetX MNXR102820.
- 1-Phosphatidyl-1D-Myo-Inositol + 189.128 prot_A2AIH5 + 62.5417 prot_B8JK66 + 43.1667 prot_E0CXW3 + 117 prot_Q3TDK1 + 230.083 prot_Q3TF56 + 73.1875 prot_Q5M9N4 + Uridine-5'-Diphosphate-N-Acetyl-Alpha-D-Glucosamine → 6-(N-Acetyl-Alpha-D-Glucosaminyl)-1-Phosphatidyl-1D-Myo-Inositol + H+ + Uridine Diphosphate in the cytoplasm. Phosphatidylinositol N-acetylglucosaminyltransferase, encoded by Pigp and Pigc and Pigq and Piga and Pigh and Dpm2. MetaNetX MNXR102820.
- 1-Phosphatidyl-1D-Myo-Inositol + 189.128 prot_A2AIH5 + 62.5417 prot_B8JK66 + 43.1667 prot_E0CXW3 + 117 prot_Q3TDK1 + 230.083 prot_Q3TF56 + 73.1875 prot_Q5M9N4 + Uridine-5'-Diphosphate-N-Acetyl-Alpha-D-Glucosamine → 6-(N-Acetyl-Alpha-D-Glucosaminyl)-1-Phosphatidyl-1D-Myo-Inositol + H+ + Uridine Diphosphate in the cytoplasm. Phosphatidylinositol N-acetylglucosaminyltransferase, encoded by Pigq and Pigp and Piga and Pigh and Dpm2 and Pigc. MetaNetX MNXR102820.
- 1-Phosphatidyl-1D-Myo-Inositol + 189.128 prot_A2AIH5 + 62.5417 prot_B8JK66 + 43.1667 prot_E0CXW3 + 117 prot_Q3TDK1 + 230.083 prot_Q3TF56 + 73.1875 prot_Q5M9N4 + Uridine-5'-Diphosphate-N-Acetyl-Alpha-D-Glucosamine → 6-(N-Acetyl-Alpha-D-Glucosaminyl)-1-Phosphatidyl-1D-Myo-Inositol + H+ + Uridine Diphosphate in the cytoplasm. Phosphatidylinositol N-acetylglucosaminyltransferase, encoded by Pigp and Pigq and Pigh and Piga and Dpm2 and Pigc. MetaNetX MNXR102820.
- 1-Phosphatidyl-1D-Myo-Inositol + 189.128 prot_A2AIH5 + 62.5417 prot_B8JK66 + 43.1667 prot_E0CXW3 + 117 prot_Q3TDK1 + 230.083 prot_Q3TF56 + 73.1875 prot_Q5M9N4 + Uridine-5'-Diphosphate-N-Acetyl-Alpha-D-Glucosamine → 6-(N-Acetyl-Alpha-D-Glucosaminyl)-1-Phosphatidyl-1D-Myo-Inositol + H+ + Uridine Diphosphate in the cytoplasm. Phosphatidylinositol N-acetylglucosaminyltransferase, encoded by Pigq and Pigp and Pigh and Piga and Pigc and Dpm2. MetaNetX MNXR102820.
- 1-Phosphatidyl-1D-Myo-Inositol + 189.128 prot_A2AIH5 + 62.5417 prot_B8JK66 + 43.1667 prot_E0CXW3 + 117 prot_Q3TDK1 + 230.083 prot_Q3TF56 + 73.1875 prot_Q5M9N4 + Uridine-5'-Diphosphate-N-Acetyl-Alpha-D-Glucosamine → 6-(N-Acetyl-Alpha-D-Glucosaminyl)-1-Phosphatidyl-1D-Myo-Inositol + H+ + Uridine Diphosphate in the cytoplasm. Phosphatidylinositol N-acetylglucosaminyltransferase, encoded by Pigp and Pigq and Piga and Pigh and Pigc and Dpm2. MetaNetX MNXR102820.
- 1-Phosphatidyl-1D-Myo-Inositol + 189.128 prot_A2AIH5 + 62.5417 prot_B8JK66 + 43.1667 prot_E0CXW3 + 117 prot_Q3TDK1 + 230.083 prot_Q3TF56 + 73.1875 prot_Q5M9N4 + Uridine-5'-Diphosphate-N-Acetyl-Alpha-D-Glucosamine → 6-(N-Acetyl-Alpha-D-Glucosaminyl)-1-Phosphatidyl-1D-Myo-Inositol + H+ + Uridine Diphosphate in the cytoplasm. Phosphatidylinositol N-acetylglucosaminyltransferase, encoded by Pigp and Piga and Pigh and Pigq and Dpm2 and Pigc. MetaNetX MNXR102820.
- 1-Phosphatidyl-1D-Myo-Inositol + 189.128 prot_A2AIH5 + 62.5417 prot_B8JK66 + 43.1667 prot_E0CXW3 + 117 prot_Q3TDK1 + 230.083 prot_Q3TF56 + 73.1875 prot_Q5M9N4 + Uridine-5'-Diphosphate-N-Acetyl-Alpha-D-Glucosamine → 6-(N-Acetyl-Alpha-D-Glucosaminyl)-1-Phosphatidyl-1D-Myo-Inositol + H+ + Uridine Diphosphate in the cytoplasm. Phosphatidylinositol N-acetylglucosaminyltransferase, encoded by Pigc and Pigp and Pigq and Piga and Pigh and Dpm2. MetaNetX MNXR102820.
- 1-Phosphatidyl-1D-Myo-Inositol + 189.128 prot_A2AIH5 + 62.5417 prot_B8JK66 + 43.1667 prot_E0CXW3 + 117 prot_Q3TDK1 + 230.083 prot_Q3TF56 + 73.1875 prot_Q5M9N4 + Uridine-5'-Diphosphate-N-Acetyl-Alpha-D-Glucosamine → 6-(N-Acetyl-Alpha-D-Glucosaminyl)-1-Phosphatidyl-1D-Myo-Inositol + H+ + Uridine Diphosphate in the cytoplasm. Phosphatidylinositol N-acetylglucosaminyltransferase, encoded by Pigp and Pigq and Piga and Pigh and Dpm2 and Pigc. MetaNetX MNXR102820.
- 1-Phosphatidyl-1D-Myo-Inositol + 189.128 prot_A2AIH5 + 62.5417 prot_B8JK66 + 43.1667 prot_E0CXW3 + 117 prot_Q3TDK1 + 230.083 prot_Q3TF56 + 73.1875 prot_Q5M9N4 + Uridine-5'-Diphosphate-N-Acetyl-Alpha-D-Glucosamine → 6-(N-Acetyl-Alpha-D-Glucosaminyl)-1-Phosphatidyl-1D-Myo-Inositol + H+ + Uridine Diphosphate in the cytoplasm. Phosphatidylinositol N-acetylglucosaminyltransferase, encoded by Pigp and Piga and Pigh and Pigq and Pigc and Dpm2. MetaNetX MNXR102820.
- 1-Phosphatidyl-1D-Myo-Inositol + 189.128 prot_A2AIH5 + 62.5417 prot_B8JK66 + 43.1667 prot_E0CXW3 + 117 prot_Q3TDK1 + 230.083 prot_Q3TF56 + 73.1875 prot_Q5M9N4 + Uridine-5'-Diphosphate-N-Acetyl-Alpha-D-Glucosamine → 6-(N-Acetyl-Alpha-D-Glucosaminyl)-1-Phosphatidyl-1D-Myo-Inositol + H+ + Uridine Diphosphate in the cytoplasm. Phosphatidylinositol N-acetylglucosaminyltransferase, encoded by Pigp and Pigh and Pigq and Piga and Dpm2 and Pigc. MetaNetX MNXR102820.
- 1-Phosphatidyl-1D-Myo-Inositol + 189.128 prot_A2AIH5 + 62.5417 prot_B8JK66 + 43.1667 prot_E0CXW3 + 117 prot_Q3TDK1 + 230.083 prot_Q3TF56 + 73.1875 prot_Q5M9N4 + Uridine-5'-Diphosphate-N-Acetyl-Alpha-D-Glucosamine → 6-(N-Acetyl-Alpha-D-Glucosaminyl)-1-Phosphatidyl-1D-Myo-Inositol + H+ + Uridine Diphosphate in the cytoplasm. Phosphatidylinositol N-acetylglucosaminyltransferase, encoded by Pigc and Pigp and Piga and Pigh and Pigq and Dpm2. MetaNetX MNXR102820.
- H2O + 1-Phosphatidyl-1D-Myo-Inositol + 1.15546 prot_Q80ZW1 → H+ + Myo-Inositol + Phosphatidate in the cytoplasm. Phospholipase D, encoded by Pld2.
- H+ + Myo-Inositol + Phosphatidate + 1.07596 prot_Q80ZW1 → H2O + 1-Phosphatidyl-1D-Myo-Inositol in the cytoplasm. Phospholipase D (reversible), encoded by Pld2.
- H2O [nucleus] + 1-Phosphatidyl-1D-Myo-Inositol 4-Phosphate [nucleus] + 0.912804 prot_standard [cytoplasm] → 1-Phosphatidyl-1D-Myo-Inositol [nucleus] + Orthophosphate [nucleus]. Phosphatidylinositol-4-phosphate 4-phosphatase, nuclear, no gene assigned. MetaNetX MNXR102763.
- 1-Phosphatidyl-1D-Myo-Inositol [nucleus] + Orthophosphate [nucleus] + 0.912804 prot_standard [cytoplasm] → H2O [nucleus] + 1-Phosphatidyl-1D-Myo-Inositol 4-Phosphate [nucleus]. Phosphatidylinositol-4-phosphate 4-phosphatase, nuclear (reversible), no gene assigned. MetaNetX MNXR102763.
- 1-Phosphatidyl-1D-Myo-Inositol [nucleus] + Orthophosphate [nucleus] + 0.912804 prot_standard [cytoplasm] → H2O [nucleus] + 1-Phosphatidyl-1D-Myo-Inositol 5-Phosphate [nucleus]. Phosphatidylinositol-3,4,5-Trisphosphate 3-Phosphatase (reversible), no gene assigned.
- 1-Phosphatidyl-1D-Myo-Inositol 5-Phosphate [nucleus] + Orthophosphate [nucleus] + 0.912804 prot_standard [cytoplasm] → H2O [nucleus] + Phosphatidylinositol 4,5-Bisphosphate [nucleus]. Phosphatidylinositol-3,4-Bisphosphate 4-Phosphatase (reversible), no gene assigned.
- H2O [nucleus] + Phosphatidylinositol 4,5-Bisphosphate [nucleus] + 0.912804 prot_standard [cytoplasm] → 1-Phosphatidyl-1D-Myo-Inositol 5-Phosphate [nucleus] + Orthophosphate [nucleus]. Phosphatidylinositol-3,4-Bisphosphate 4-Phosphatase, no gene assigned.
- H2O [nucleus] + 1-Phosphatidyl-1D-Myo-Inositol 5-Phosphate [nucleus] + 0.912804 prot_standard [cytoplasm] → 1-Phosphatidyl-1D-Myo-Inositol [nucleus] + Orthophosphate [nucleus]. Phosphatidylinositol-3,4,5-Trisphosphate 3-Phosphatase, no gene assigned.
- ATP [nucleus] + 1-Phosphatidyl-1D-Myo-Inositol 5-Phosphate [nucleus] + 0.19623 prot_Q3UWW7 [cytoplasm] → ADP [nucleus] + H+ [nucleus] + 1-Phosphatidyl-1D-Myo-Inositol 3,5-Bisphosphate [nucleus]. Phosphatidylinositol 3-Kinase, encoded by Pik3c2a.
- ATP [nucleus] + 1-Phosphatidyl-1D-Myo-Inositol 5-Phosphate [nucleus] + 0.793659 prot_A0A6I8MWY4 [cytoplasm] → ADP [nucleus] + H+ [nucleus] + 1-Phosphatidyl-1D-Myo-Inositol 3,5-Bisphosphate [nucleus]. Phosphatidylinositol 3-Kinase, encoded by Pik3c2b.
- ATP [nucleus] + 1-Phosphatidyl-1D-Myo-Inositol 5-Phosphate [nucleus] + 1.35259 prot_Q8C1V0 [cytoplasm] → ADP [nucleus] + H+ [nucleus] + 1-Phosphatidyl-1D-Myo-Inositol 3,5-Bisphosphate [nucleus]. Phosphatidylinositol 3-Kinase, encoded by Pik3c2g.
- ATP [endoplasmic_reticulum] + 1-Phosphatidyl-1D-Myo-Inositol [endoplasmic_reticulum] + 653.757 prot_F6RJE8 [cytoplasm] → ADP [endoplasmic_reticulum] + H+ [endoplasmic_reticulum] + 1-Phosphatidyl-1D-Myo-Inositol 5-Phosphate [endoplasmic_reticulum]. 1-Phosphatidylinositol-4-Phosphate 5-Kinase, encoded by Pip4k2a.
- H2O [endoplasmic_reticulum] + 1-Phosphatidyl-1D-Myo-Inositol 5-Phosphate [endoplasmic_reticulum] + 0.139172 prot_A0A1B0GS38 [cytoplasm] → 1-Phosphatidyl-1D-Myo-Inositol [endoplasmic_reticulum] + Orthophosphate [endoplasmic_reticulum]. Phosphatidylinositol-3,4,5-Trisphosphate 3-Phosphatase, encoded by Tpte.
- ATP [endoplasmic_reticulum] + 1-Phosphatidyl-1D-Myo-Inositol [endoplasmic_reticulum] + 1251.83 prot_Q3UJ95 [cytoplasm] → ADP [endoplasmic_reticulum] + H+ [endoplasmic_reticulum] + 1-Phosphatidyl-1D-Myo-Inositol 5-Phosphate [endoplasmic_reticulum]. 1-Phosphatidylinositol-4-Phosphate 5-Kinase, encoded by Pip4k2b.
- ATP [endoplasmic_reticulum] + 1-Phosphatidyl-1D-Myo-Inositol [endoplasmic_reticulum] + 1252.28 prot_Q91XU3 [cytoplasm] → ADP [endoplasmic_reticulum] + H+ [endoplasmic_reticulum] + 1-Phosphatidyl-1D-Myo-Inositol 5-Phosphate [endoplasmic_reticulum]. 1-Phosphatidylinositol-4-Phosphate 5-Kinase, encoded by Pip4k2c.
- 1-Phosphatidyl-1D-Myo-Inositol [endoplasmic_reticulum] + Orthophosphate [endoplasmic_reticulum] + 0.139172 prot_A0A1B0GS38 [cytoplasm] → H2O [endoplasmic_reticulum] + 1-Phosphatidyl-1D-Myo-Inositol 5-Phosphate [endoplasmic_reticulum]. Phosphatidylinositol-3,4,5-Trisphosphate 3-Phosphatase (reversible), encoded by Tpte.
- H2O [endoplasmic_reticulum] + 1-Phosphatidyl-1D-Myo-Inositol [endoplasmic_reticulum] + 37.0278 prot_D6RH77 [cytoplasm] → H+ [endoplasmic_reticulum] + Myo-Inositol [endoplasmic_reticulum] + Phosphatidate [endoplasmic_reticulum]. Phospholipase D, encoded by Pld1.
- H+ [endoplasmic_reticulum] + Myo-Inositol [endoplasmic_reticulum] + Phosphatidate [endoplasmic_reticulum] + 37.0278 prot_D6RH77 [cytoplasm] → H2O [endoplasmic_reticulum] + 1-Phosphatidyl-1D-Myo-Inositol [endoplasmic_reticulum]. Phospholipase D (reversible), encoded by Pld1.
- H2O [mitochondrion] + Phosphatidylinositol 4,5-Bisphosphate [mitochondrion] + 0.0245231 prot_Q148P2 [cytoplasm] → 1-Phosphatidyl-1D-Myo-Inositol 5-Phosphate [mitochondrion] + Orthophosphate [mitochondrion]. Phosphatidylinositol-3,4-Bisphosphate 4-Phosphatase, encoded by Oxsm.
- 1-Phosphatidyl-1D-Myo-Inositol 5-Phosphate [mitochondrion] + Orthophosphate [mitochondrion] + 0.0245231 prot_Q148P2 [cytoplasm] → H2O [mitochondrion] + Phosphatidylinositol 4,5-Bisphosphate [mitochondrion]. Phosphatidylinositol-3,4-Bisphosphate 4-Phosphatase (reversible), encoded by Oxsm.
- 1-Phosphatidyl-1D-Myo-Inositol 5-Phosphate [mitochondrion] + ATP [mitochondrion] + 23.2005 prot_A0A140T8I9 [cytoplasm] → ADP [mitochondrion] + H+ [mitochondrion] + Phosphatidylinositol 4,5-Bisphosphate [mitochondrion]. 1-Phosphatidylinositol 4-Kinase, encoded by Pi4ka.
- 1-Phosphatidyl-1D-Myo-Inositol 5-Phosphate [mitochondrion] + ATP [mitochondrion] + 1.86613 prot_Q6PB48 [cytoplasm] → ADP [mitochondrion] + H+ [mitochondrion] + Phosphatidylinositol 4,5-Bisphosphate [mitochondrion]. 1-Phosphatidylinositol 4-Kinase, encoded by Pi4kb.
- ATP [endoplasmic_reticulum] + 1-Phosphatidyl-1D-Myo-Inositol 3,5-Bisphosphate [endoplasmic_reticulum] + 653.757 prot_F6RJE8 [cytoplasm] → ADP [endoplasmic_reticulum] + H+ [endoplasmic_reticulum] + 1-Phosphatidyl-1D-Myo-Inositol 3,4,5-Trisphosphate [endoplasmic_reticulum]. 1-Phosphatidylinositol-4-Phosphate 5-Kinase, encoded by Pip4k2a.
- H2O [endoplasmic_reticulum] + 1-Phosphatidyl-1D-Myo-Inositol 3,4,5-Trisphosphate [endoplasmic_reticulum] + 0.00570986 prot_A0A1B0GS38 [cytoplasm] → 1-Phosphatidyl-1D-Myo-Inositol 3,5-Bisphosphate [endoplasmic_reticulum] + Orthophosphate [endoplasmic_reticulum]. Phosphatidylinositol-3,4,5-Trisphosphate 3-Phosphatase, encoded by Tpte.
- ATP [endoplasmic_reticulum] + 1-Phosphatidyl-1D-Myo-Inositol 3,5-Bisphosphate [endoplasmic_reticulum] + 1251.83 prot_Q3UJ95 [cytoplasm] → ADP [endoplasmic_reticulum] + H+ [endoplasmic_reticulum] + 1-Phosphatidyl-1D-Myo-Inositol 3,4,5-Trisphosphate [endoplasmic_reticulum]. 1-Phosphatidylinositol-4-Phosphate 5-Kinase, encoded by Pip4k2b.
- ATP [endoplasmic_reticulum] + 1-Phosphatidyl-1D-Myo-Inositol 3,5-Bisphosphate [endoplasmic_reticulum] + 1252.28 prot_Q91XU3 [cytoplasm] → ADP [endoplasmic_reticulum] + H+ [endoplasmic_reticulum] + 1-Phosphatidyl-1D-Myo-Inositol 3,4,5-Trisphosphate [endoplasmic_reticulum]. 1-Phosphatidylinositol-4-Phosphate 5-Kinase, encoded by Pip4k2c.
- 1-Phosphatidyl-1D-Myo-Inositol 3,5-Bisphosphate [endoplasmic_reticulum] + Orthophosphate [endoplasmic_reticulum] + 0.139172 prot_A0A1B0GS38 [cytoplasm] → H2O [endoplasmic_reticulum] + 1-Phosphatidyl-1D-Myo-Inositol 3,4,5-Trisphosphate [endoplasmic_reticulum]. Phosphatidylinositol-3,4,5-Trisphosphate 3-Phosphatase (reversible), encoded by Tpte.

Genes: Pigl, Pigb, Pigw, Pgap1, Pigm, Pigx, Pign, Pigv, Pigo, Pigf, Pigz, Pigg, Pigk, Gpaa1, Pigu, Pigs, Pigt, Mtmr3, Mtmr2, Pigc, Pigp, Pigh, Piga, Pigq, Dpm2, Pip4k2a, Pip4k2b, Pip4k2c, Oxsm, Tpte, Pi4ka, Pi4kb, Pik3c2a, Pik3c2b, Pik3c2g, Pld2, Pld1

Subsystem: Phosphatidylinositol phosphate metabolism